Fructose and mannose metabolism in an organism or community that the file does not name
Subsystem of Quek2008 - Genome-scale metabolic network of Mus musculus (ankueken/network_reduction_by_balanced_complexes), a genome-scale metabolic model of an organism or community that the file does not name. It holds 30 reactions.
The model file names no subsystems; reactions are grouped by the subsystem or pathway that their identifiers have in BiGG, VMH, KEGG or MetaCyc, so a group may be only a fragment of its pathway.

1. [1,4-(N-Acetyl-beta-D-glucosaminyl)]n glycanohydrolase
   H2O -> N-Acetyl-D-glucosamine  (cytosol)

2. ATP:N-acetyl-D-glucosamine 6-phosphotransferase
   ATP + N-Acetyl-D-glucosamine -> ADP + N-Acetyl-D-glucosamine 6-phosphate  (cytosol)

3. ATP:N-acetyl-D-glucosamine 6-phosphotransferase
   ADP + N-Acetyl-D-glucosamine 6-phosphate -> ATP + N-Acetyl-D-glucosamine  (cytosol)

4. N-Acyl-D-glucosamine 2-epimerase
   N-Acetyl-D-glucosamine -> N-Acetyl-D-mannosamine  (cytosol)

5. N-Acyl-D-glucosamine 2-epimerase
   N-Acetyl-D-mannosamine -> N-Acetyl-D-glucosamine  (cytosol)

6. [1,4-(N-Acetyl-beta-D-glucosaminyl)]n glycanohydrolase
   N-Acetyl-D-glucosamine -> H2O  (cytosol)

7. N-Acetylneuraminate pyruvate-lyase
   Pyruvate + N-Acetyl-D-mannosamine -> N-Acetylneuraminate  (cytosol)

8. N-Acetylneuraminate pyruvate-lyase
   N-Acetylneuraminate -> Pyruvate + N-Acetyl-D-mannosamine  (cytosol)

9. GDPmannose:mannan 1,4-beta-D-mannosyltransferase
   GDP -> GDP-mannose  (cytosol)

10. GDPmannose:mannan 1,4-beta-D-mannosyltransferase
   GDP-mannose -> GDP  (cytosol)

11. GDP:D-mannose-1-phosphate guanylyltransferase
   GDP-mannose -> GDP + D-Mannose 1-phosphate  (cytosol)

12. GDP:D-mannose-1-phosphate guanylyltransferase
   GDP + D-Mannose 1-phosphate -> GDP-mannose  (cytosol)

13. D-Mannose 6-phosphate 1,6-phosphomutase
   D-Mannose 1-phosphate -> D-Mannose 6-phosphate  (cytosol)

14. D-Mannose 6-phosphate 1,6-phosphomutase
   D-Mannose 6-phosphate -> D-Mannose 1-phosphate  (cytosol)

15. D-Mannose-6-phosphate ketol-isomerase
   D-Mannose 6-phosphate -> beta-D-Fructose 6-phosphate  (cytosol)

16. ATP:D-fructose-6-phosphate 2-phosphotransferase
   ATP + beta-D-Fructose 6-phosphate -> ADP + beta-D-Fructose 2,6-bisphosphate  (cytosol)

17. D-Fructose-2,6-bisphosphate 2-phosphohydrolase
   H2O + beta-D-Fructose 2,6-bisphosphate -> beta-D-Fructose 6-phosphate  (cytosol)

18. ATP:D-fructose 6-phosphotransferase
   ADP + beta-D-Fructose 6-phosphate -> ATP + beta-D-Fructose  (cytosol)

19. ATP:D-fructose 1-phosphotransferase
   ATP + beta-D-Fructose -> ADP + D-Fructose 1-phosphate  (cytosol)

20. D-Fructose 1-phosphate D-glyceraldehyde-3-phosphate-lyase
   D-Fructose 1-phosphate -> Glycerone phosphate + D-Glyceraldehyde  (cytosol)

21. D-Fructose 1-phosphate D-glyceraldehyde-3-phosphate-lyase
   Glycerone phosphate + D-Glyceraldehyde -> D-Fructose 1-phosphate  (cytosol)

22. ATP:D-fructose 1-phosphotransferase
   ADP + D-Fructose 1-phosphate -> ATP + beta-D-Fructose  (cytosol)

23. ATP:D-fructose 6-phosphotransferase
   ATP + beta-D-Fructose -> ADP + beta-D-Fructose 6-phosphate  (cytosol)

24. D-Mannose-6-phosphate ketol-isomerase
   beta-D-Fructose 6-phosphate -> D-Mannose 6-phosphate  (cytosol)

25. D-Fructose-2,6-bisphosphate 2-phosphohydrolase
   beta-D-Fructose 6-phosphate -> H2O + beta-D-Fructose 2,6-bisphosphate  (cytosol)

26. ATP:D-fructose-6-phosphate 2-phosphotransferase
   ADP + beta-D-Fructose 2,6-bisphosphate -> ATP + beta-D-Fructose 6-phosphate  (cytosol)

27. D-Glucitol:NAD+ 2-oxidoreductase
   NADH + H+ + beta-D-Fructose -> D-Sorbitol  (cytosol)

28. D-Glucitol:NAD+ 2-oxidoreductase
   D-Sorbitol -> NADH + H+ + beta-D-Fructose  (cytosol)

29. alpha-D-Glucose:NADP+ 1-oxidoreductase
   D-Sorbitol -> NADPH + H+ + alpha-D-Glucose  (cytosol)

30. alpha-D-Glucose:NADP+ 1-oxidoreductase
   NADPH + H+ + alpha-D-Glucose -> D-Sorbitol  (cytosol)